# Biosynthesis of secondary metabolites - Haliaeetus leucocephalus (bald eagle) (part 2 of 2)
KEGG pathway hle01110
Organism: Haliaeetus leucocephalus (bald eagle) (Eukaryotes > Animals > Birds > Accipitriformes)
Derived from the reference map by orthology, which does not show that the pathway is active here.
Only part of this genome's gene assignments is listed here.

Further reactions
- Phosphatidylserine <=> Phosphatidylethanolamine. Phosphatidylserine <=> Phosphatidylethanolamine + CO2 (R02055, EC 4.1.1.65). Catalysed by phosphatidylserine decarboxylase: PISD (104836360).
- Phosphatidylethanolamine <=> Phosphatidate. Phosphatidylethanolamine + H2O <=> Ethanolamine + Phosphatidate (R02051, EC 3.1.4.4). Catalysed by phospholipase D1/2: PLD1 (104835091); phospholipase D3/4: PLD3 (104831073), PLD4 (104842047).
- Phosphatidate <=> CDP-diacylglycerol. CTP + Phosphatidate <=> Diphosphate + CDP-diacylglycerol (R01799, EC 2.7.7.41). Catalysed by phosphatidate cytidylyltransferase: CDS2 (104829020), CDS1 (104837335).
- Phosphatidylcholine <=> Phosphatidate. Phosphatidylcholine + H2O <=> Phosphatidate + Choline (R01310, EC 3.1.4.4). Catalysed by phospholipase D1/2: PLD1; phospholipase D3/4: PLD3, PLD4.
- Phosphatidate <=> 1-Acyl-sn-glycerol 3-phosphate. Phosphatidate + CoA <=> 1-Acyl-sn-glycerol 3-phosphate + Acyl-CoA (R02241, EC 2.3.1.51). Catalysed by lysophosphatidate acyltransferase: AGPAT2 (104833848), 104835055; lysocardiolipin and lysophospholipid acyltransferase: LCLAT1 (104838157); lysophospholipid acyltransferase 1/2: MBOAT2 (104831251), MBOAT1 (104835268); lysophosphatidic acid acyltransferase / lysophosphatidylinositol acyltransferase: AGPAT3 (104839769), AGPAT4 (104842255); lysophosphatidiate acyltransferase: AGPAT5 (104827833).
- 1,2-Diacyl-sn-glycerol <=> Phosphatidate. ATP + 1,2-Diacyl-sn-glycerol <=> ADP + Phosphatidate (R02240, EC 2.7.1.107). Catalysed by diacylglycerol kinase (ATP): 104827894, DGKI (104830966), DGKK (104831478), DGKD (104832169), DGKH (104837388), DGKB (104838096), DGKQ (104838424), DGKE (104838743), DGKZ (104839683).
- Links Triacylglycerol and 1,2-Diacyl-sn-glycerol. Triacylglycerol + CoA <=> 1,2-Diacyl-sn-glycerol + Acyl-CoA (R02251, EC 2.3.1.20). Catalysed by diacylglycerol O-acyltransferase 2: 104834787, DGAT2 (104837474).
- Phosphatidylcholine <=> (9Z,12Z,15Z)-Octadecatrienoic acid. Phosphatidylcholine + H2O <=> 1-Acyl-sn-glycero-3-phosphocholine + (9Z,12Z,15Z)-Octadecatrienoic acid (R07859, EC 3.1.1.4). Catalysed by secretory phospholipase A2: PLA2G12A (104827806), 104831681, PLA2G1B (104836898), 104837855, 104838002, PLA2G10 (104838664), PLA2G12B (104839556); cytosolic phospholipase A2: 104839654, 104839736, 104839738; calcium-independent phospholipase A2: PLA2G6 (104832265).
- Phosphatidylethanolamine <=> 1,2-Diacyl-sn-glycerol. Phosphatidylethanolamine + H2O <=> 1,2-Diacyl-sn-glycerol + Ethanolamine phosphate (R02052, EC 3.1.4.62). Catalysed by sphingomyelin synthase / ceramide phosphoethanolamine synthase / phosphatidylethanolamine phospholipase C: SGMS1 (104830795), SGMS2 (104843341); ceramide phosphoethanolamine synthase / phosphatidylethanolamine phospholipase C: SAMD8 (104831916).
- Phosphatidylethanolamine <=> Phosphatidyl-N-methylethanolamine. S-Adenosyl-L-methionine + Phosphatidylethanolamine <=> S-Adenosyl-L-homocysteine + Phosphatidyl-N-methylethanolamine (R02056, EC 2.1.1.17). Catalysed by phosphatidylethanolamine/phosphatidyl-N-methylethanolamine N-methyltransferase: PEMT (104833608).
- Phosphatidyl-N-methylethanolamine <=> Phosphatidyl-N-dimethylethanolamine. S-Adenosyl-L-methionine + Phosphatidyl-N-methylethanolamine <=> S-Adenosyl-L-homocysteine + Phosphatidyl-N-dimethylethanolamine (R03424, EC 2.1.1.71). Catalysed by phosphatidylethanolamine/phosphatidyl-N-methylethanolamine N-methyltransferase: PEMT.
- Phosphatidyl-N-dimethylethanolamine <=> Phosphatidylcholine. S-Adenosyl-L-methionine + Phosphatidyl-N-dimethylethanolamine <=> S-Adenosyl-L-homocysteine + Phosphatidylcholine (R01320, EC 2.1.1.71). Catalysed by phosphatidylethanolamine/phosphatidyl-N-methylethanolamine N-methyltransferase: PEMT.
- Phosphatidylethanolamine <=> 1,2-Diacyl-sn-glycerol. CDP-ethanolamine + 1,2-Diacyl-sn-glycerol <=> CMP + Phosphatidylethanolamine (R02057, EC 2.7.8.1). Catalysed by ethanolaminephosphotransferase: SELENOI (104830742), 104836043; choline/ethanolamine phosphotransferase: CEPT1 (104842309).
- Phosphatidylserine <=> Phosphatidylethanolamine. Phosphatidylethanolamine + L-Serine <=> Phosphatidylserine + Ethanolamine (R07376, EC 2.7.8.29). Catalysed by phosphatidylserine synthase 2: PTDSS2 (104832098).
- ADP <=> ATP. ATP + NDP <=> ADP + Nucleoside triphosphate (R00331, EC 2.7.4.6). Catalysed by nucleoside-diphosphate kinase: NME6 (104833454); adenylate/nucleoside-diphosphate kinase: AK9 (104828176).
- L-Ornithine <=> L-Glutamate 5-semialdehyde. L-Ornithine + 2-Oxoglutarate <=> L-Glutamate 5-semialdehyde + L-Glutamate (R00667, EC 2.6.1.13). Catalysed by ornithine--oxo-acid transaminase: OAT (104840777).
- L-Glutamate 5-semialdehyde <=> L-Glutamyl 5-phosphate. L-Glutamate 5-semialdehyde + Orthophosphate + NADP+ <=> L-Glutamyl 5-phosphate + NADPH + H+ (R03313, EC 1.2.1.41). Catalysed by delta-1-pyrroline-5-carboxylate synthetase: ALDH18A1.
- L-Ornithine <=> Putrescine. L-Ornithine <=> Putrescine + CO2 (R00670, EC 4.1.1.17). Catalysed by ornithine decarboxylase: ODC1 (104831242).
- N-Methylputrescine <=> 1-Methylpyrrolinium. N-Methylputrescine + Oxygen + H+ <=> 1-Methylpyrrolinium + Hydrogen peroxide + Ammonia (R04027, EC 1.4.3.21). Catalysed by primary-amine oxidase: 104842956, 104843052, 104843053.
- S-Adenosylmethioninamine + Putrescine <=> Spermidine. S-Adenosylmethioninamine + Putrescine <=> 5'-Methylthioadenosine + Spermidine (R01920, EC 2.5.1.16). Catalysed by spermidine synthase: SRM (104838018).
- sn-Glycerol 3-phosphate <=> Glycerone phosphate. sn-Glycerol 3-phosphate + NAD+ <=> Glycerone phosphate + NADH + H+ (R00842, EC 1.1.1.8). Catalysed by glycerol-3-phosphate dehydrogenase (NAD+): GPD1L (104828630), GPD1 (104831135), 104832686.
- sn-Glycerol 3-phosphate <=> Glycerone phosphate. sn-Glycerol 3-phosphate + FAD <=> Glycerone phosphate + FADH2 (R00848, EC 1.1.5.3). Catalysed by glycerol-3-phosphate dehydrogenase: GPD2 (104829038).
- sn-Glycerol 3-phosphate <=> 1-Acyl-sn-glycerol 3-phosphate. sn-Glycerol 3-phosphate + Acyl-CoA <=> 1-Acyl-sn-glycerol 3-phosphate + CoA (R00851, EC 2.3.1.15). Catalysed by glycerol-3-phosphate O-acyltransferase 1/2: GPAM (104830068); glycerol-3-phosphate O-acyltransferase 3/4: GPAT4 (104828792), 104841541.
- 4-Hydroxy-3-polyprenylbenzoate <=> 3,4-Dihydroxy-5-polyprenylbenzoate. 4-Hydroxy-3-polyprenylbenzoate + 2 Reduced [2Fe-2S] ferredoxin + Oxygen + 2 H+ <=> 3,4-Dihydroxy-5-polyprenylbenzoate + 2 Oxidized [2Fe-2S] ferredoxin + H2O (R08770, EC 1.14.15.45). Catalysed by 4-hydroxy-3-polyprenylbenzoate 5-hydroxylase / 2-methoxy-6-polyprenylphenol 4-hydroxylase: COQ6 (104841795).
- 3,4-Dihydroxy-5-polyprenylbenzoate <=> 3-Methoxy-4-hydroxy-5-polyprenylbenzoate. 3,4-Dihydroxy-5-polyprenylbenzoate + S-Adenosyl-L-methionine <=> 3-Methoxy-4-hydroxy-5-polyprenylbenzoate + S-Adenosyl-L-homocysteine (R08771, EC 2.1.1.114). Catalysed by polyprenyldihydroxybenzoate methyltransferase / 3-demethylubiquinol 3-O-methyltransferase: COQ3 (104835398).
- 3-Methoxy-4-hydroxy-5-polyprenylbenzoate <=> 2-Polyprenyl-6-methoxyphenol. 3-Methoxy-4-hydroxy-5-polyprenylbenzoate <=> 2-Polyprenyl-6-methoxyphenol + CO2 (R08772, EC 4.1.1.130). Catalysed by 4-hydroxy-3-methoxy-5-polyprenylbenzoate decarboxylase: COQ4 (104834001).
- 2-Polyprenyl-6-methoxyphenol <=> 2-Polyprenyl-6-methoxy-1,4-benzoquinone. 2-Polyprenyl-6-methoxyphenol + Oxygen <=> 2-Polyprenyl-6-methoxy-1,4-benzoquinone + H2O (R08773, EC 1.14.13.-). Catalysed by 4-hydroxy-3-polyprenylbenzoate 5-hydroxylase / 2-methoxy-6-polyprenylphenol 4-hydroxylase: COQ6.
- 2-Polyprenyl-6-methoxy-1,4-benzoquinone <=> 2-Polyprenyl-3-methyl-6-methoxy-1,4-benzoquinone. 2-Polyprenyl-6-methoxy-1,4-benzoquinone + S-Adenosyl-L-methionine <=> 2-Polyprenyl-3-methyl-6-methoxy-1,4-benzoquinone + S-Adenosyl-L-homocysteine (R08774). Catalysed by 2-methoxy-6-polyprenyl-1,4-benzoquinol methylase: COQ5.
- 2-Polyprenyl-3-methyl-6-methoxy-1,4-benzoquinone <=> 2-Polyprenyl-3-methyl-5-hydroxy-6-methoxy-1,4-benzoquinone. 2-Polyprenyl-3-methyl-6-methoxy-1,4-benzoquinone + Reduced acceptor + Oxygen <=> 2-Polyprenyl-3-methyl-5-hydroxy-6-methoxy-1,4-benzoquinone + Acceptor + H2O (R08775, EC 1.14.13.-). Catalysed by 3-demethoxyubiquinol 3-hydroxylase: COQ7.
- 2-Polyprenyl-3-methyl-5-hydroxy-6-methoxy-1,4-benzoquinone <=> Ubiquinone. 2-Polyprenyl-3-methyl-5-hydroxy-6-methoxy-1,4-benzoquinone + S-Adenosyl-L-methionine <=> Ubiquinone + S-Adenosyl-L-homocysteine (R08781, EC 2.1.1.64). Catalysed by polyprenyldihydroxybenzoate methyltransferase / 3-demethylubiquinol 3-O-methyltransferase: COQ3.
- 2-Polyprenyl-3-methyl-6-methoxy-1,4-benzoquinone <=> 2-Polyprenyl-3-methyl-5-hydroxy-6-methoxy-1,4-benzoquinone. 2-Polyprenyl-3-methyl-6-methoxy-1,4-benzoquinone + NADH + Oxygen <=> 2-Polyprenyl-3-methyl-5-hydroxy-6-methoxy-1,4-benzoquinone + NAD+ + H2O (R13408, EC 1.14.13.253). Catalysed by 3-demethoxyubiquinone 3-hydroxylase (NADH): COQ7.
- D-Fructose 6-phosphate <=> D-Fructose 1,6-bisphosphate. ATP + D-Fructose 6-phosphate <=> ADP + D-Fructose 1,6-bisphosphate (R00756, EC 2.7.1.11). Catalysed by 6-phosphofructokinase 1: PFKL (104827877), PFKM (104830281), PFKP (104842861).
- D-Fructose 1,6-bisphosphate <=> Glycerone phosphate + D-Glyceraldehyde 3-phosphate (R01068, EC 4.1.2.13). Catalysed by fructose-bisphosphate aldolase, class I: ALDOB (104832394), 104835061, ALDOC (104835584).
- D-Glyceraldehyde 3-phosphate <=> Glycerone phosphate (R01015, EC 5.3.1.1). Catalysed by triosephosphate isomerase (TIM): TPI1 (104831775).
- D-Glyceraldehyde 3-phosphate <=> 3-Phospho-D-glyceroyl phosphate. D-Glyceraldehyde 3-phosphate + Orthophosphate + NAD+ <=> 3-Phospho-D-glyceroyl phosphate + NADH + H+ (R01061, EC 1.2.1.12). Catalysed by glyceraldehyde 3-phosphate dehydrogenase (phosphorylating): GAPDH (104831751).
- D-Glyceraldehyde 3-phosphate + D-Fructose 6-phosphate <=> D-Erythrose 4-phosphate + D-Xylulose 5-phosphate. D-Fructose 6-phosphate + D-Glyceraldehyde 3-phosphate <=> D-Erythrose 4-phosphate + D-Xylulose 5-phosphate (R01067, EC 2.2.1.1). Catalysed by transketolase: TKT (104834981).
- D-Glyceraldehyde 3-phosphate + Sedoheptulose 7-phosphate <=> D-Xylulose 5-phosphate + D-Ribose 5-phosphate. Sedoheptulose 7-phosphate + D-Glyceraldehyde 3-phosphate <=> D-Ribose 5-phosphate + D-Xylulose 5-phosphate (R01641, EC 2.2.1.1). Catalysed by transketolase: TKT.
- D-Ribose 5-phosphate <=> 5-Phospho-alpha-D-ribose 1-diphosphate. ATP + D-Ribose 5-phosphate <=> AMP + 5-Phospho-alpha-D-ribose 1-diphosphate (R01049, EC 2.7.6.1). Catalysed by ribose-phosphate pyrophosphokinase: PRPS1 (104832556), PRPS2 (104840565).
- D-Ribose 5-phosphate <=> D-Ribulose 5-phosphate (R01056, EC 5.3.1.6). Catalysed by ribose 5-phosphate isomerase A: RPIA (104840065).
- D-Glyceraldehyde 3-phosphate + Sedoheptulose 7-phosphate <=> D-Erythrose 4-phosphate + D-Fructose 6-phosphate. Sedoheptulose 7-phosphate + D-Glyceraldehyde 3-phosphate <=> D-Erythrose 4-phosphate + D-Fructose 6-phosphate (R08575, EC 2.2.1.2). Catalysed by transaldolase: TALDO1 (104829825).
- D-Fructose 6-phosphate <=> D-Fructose 1,6-bisphosphate. D-Fructose 1,6-bisphosphate + H2O <=> D-Fructose 6-phosphate + Orthophosphate (R00762, EC 3.1.3.11). Catalysed by fructose-1,6-bisphosphatase I: 104832466.
- L-2-Aminoadipate <=> 2-Oxoadipate. L-2-Aminoadipate + 2-Oxoglutarate <=> 2-Oxoadipate + L-Glutamate (R01939, EC 2.6.1.39). Catalysed by kynurenine/2-aminoadipate aminotransferase: AADAT (104833351).
- 2-Oxoadipate <=> Glutaryl-CoA. 2-Oxoadipate + CoA + NAD+ <=> Glutaryl-CoA + CO2 + NADH + H+ (R01933, EC 1.2.1.-). Catalysed by 2-oxoglutarate dehydrogenase E2 component (dihydrolipoamide succinyltransferase): DLST; 2-oxoadipate dehydrogenase E1 component: DHTKD1 (104840284).
- Glutaryl-CoA <=> Crotonoyl-CoA. Glutaryl-CoA + Electron-transferring flavoprotein <=> Crotonoyl-CoA + Reduced electron-transferring flavoprotein + CO2 (R02488, EC 1.3.8.6). Catalysed by glutaryl-CoA dehydrogenase: GCDH (104833241).
- L-2-Aminoadipate 6-semialdehyde <=> N6-(L-1,3-Dicarboxypropyl)-L-lysine. N6-(L-1,3-Dicarboxypropyl)-L-lysine + NAD+ + H2O <=> L-Glutamate + L-2-Aminoadipate 6-semialdehyde + NADH + H+ (R02313, EC 1.5.1.9). Catalysed by alpha-aminoadipic semialdehyde synthase: AASS (104840397).
- N6-(L-1,3-Dicarboxypropyl)-L-lysine <=> L-Lysine. N6-(L-1,3-Dicarboxypropyl)-L-lysine + NADP+ + H2O <=> L-Lysine + 2-Oxoglutarate + NADPH + H+ (R00716, EC 1.5.1.8). Catalysed by alpha-aminoadipic semialdehyde synthase: AASS.
- L-2-Aminoadipate <=> L-2-Aminoadipate 6-semialdehyde. L-2-Aminoadipate 6-semialdehyde + NAD+ + H2O <=> L-2-Aminoadipate + NADH + H+ (R03102, EC 1.2.1.31). Catalysed by aldehyde dehydrogenase family 7 member A1: ALDH7A1.
- L-2-Aminoadipate <=> L-2-Aminoadipate 6-semialdehyde. L-2-Aminoadipate 6-semialdehyde + NADP+ + H2O <=> L-2-Aminoadipate + NADPH + H+ (R03103, EC 1.2.1.31). Catalysed by aldehyde dehydrogenase family 7 member A1: ALDH7A1.
- Cephalosporin C <=> (7R)-7-(5-Carboxy-5-oxopentanoyl)aminocephalosporinate. Cephalosporin C + H2O + Oxygen <=> (7R)-7-(5-Carboxy-5-oxopentanoyl)aminocephalosporinate + Ammonia + Hydrogen peroxide (R07400, EC 1.4.3.3). Catalysed by D-amino-acid oxidase: DAO (104840842).
- S-Adenosyl-L-methionine <=> S-Adenosylmethioninamine. S-Adenosyl-L-methionine + H+ <=> S-Adenosylmethioninamine + CO2 (R00178, EC 4.1.1.50). Catalysed by S-adenosylmethionine decarboxylase: AMD1 (104828164).
- L-Arginine <=> Urea + L-Ornithine. L-Arginine + H2O <=> L-Ornithine + Urea (R00551, EC 3.5.3.1). Catalysed by arginase: ARG2 (104835974).
- L-Arginine <=> L-Citrulline. 2 L-Arginine + 4 Oxygen + 3 NADPH + 3 H+ <=> 2 Nitric oxide + 2 L-Citrulline + 3 NADP+ + 4 H2O (R00557, EC 1.14.13.39). Catalysed by nitric-oxide synthase, brain: NOS1 (104829234); nitric-oxide synthase, inducible: NOS2 (104835702); nitric-oxide synthase, endothelial: NOS3 (104829386).
- L-Arginine <=> Agmatine. L-Arginine <=> Agmatine + CO2 (R00566, EC 4.1.1.19). Catalysed by arginine decarboxylase: AZIN2 (104837138).
- Propanoyl-CoA <=> (S)-Methylmalonyl-CoA. ATP + Propanoyl-CoA + HCO3- <=> ADP + Orthophosphate + (S)-Methylmalonyl-CoA (R01859, EC 6.4.1.3). Catalysed by propionyl-CoA carboxylase alpha subunit: PCCA (104838557); propionyl-CoA carboxylase beta subunit: PCCB (104827855).
- Isocitrate <=> 2-Oxoglutarate. Isocitrate + NAD+ <=> 2-Oxoglutarate + CO2 + NADH + H+ (R00709, EC 1.1.1.41). Catalysed by isocitrate dehydrogenase (NAD+): IDH3B (104832355), IDH3A (104834417).
- Isocitrate <=> Oxalosuccinate. Isocitrate + NADP+ <=> Oxalosuccinate + NADPH + H+ (R01899, EC 1.1.1.42). Catalysed by isocitrate dehydrogenase: IDH1 (104830644), IDH2 (104834649).
- Oxalosuccinate <=> 2-Oxoglutarate. Oxalosuccinate <=> 2-Oxoglutarate + CO2 (R00268, EC 1.1.1.42). Catalysed by isocitrate dehydrogenase: IDH1, IDH2.
- (S)-Malate <=> Fumarate. (S)-Malate <=> Fumarate + H2O (R01082, EC 4.2.1.2). Catalysed by fumarate hydratase, class II: FH (104841717).
- D-Glucose 1-phosphate <=> alpha-D-Glucose 6-phosphate (R00959, EC 5.4.2.2). Catalysed by phosphoglucomutase: PGM1 (104840971); phosphoglucomutase / phosphopentomutase: PGM2 (104836085).
- alpha-D-Glucose 6-phosphate <=> beta-D-Glucose 6-phosphate (R02739, EC 5.3.1.9). Catalysed by glucose-6-phosphate isomerase: GPI (104842637).
- beta-D-Glucose 6-phosphate <=> D-Glucono-1,5-lactone 6-phosphate. beta-D-Glucose 6-phosphate + NADP+ <=> D-Glucono-1,5-lactone 6-phosphate + NADPH + H+ (R02736, EC 1.1.1.363, 1.1.1.49). Catalysed by hexose-6-phosphate dehydrogenase: H6PD (104837919).
- D-Glucono-1,5-lactone 6-phosphate <=> 6-Phospho-D-gluconate. D-Glucono-1,5-lactone 6-phosphate + H2O <=> 6-Phospho-D-gluconate (R02035, EC 3.1.1.31). Catalysed by 6-phosphogluconolactonase: PGLS (104832577); hexose-6-phosphate dehydrogenase: H6PD.
- 6-Phospho-D-gluconate <=> D-Ribulose 5-phosphate. 6-Phospho-D-gluconate + NADP+ <=> D-Ribulose 5-phosphate + CO2 + NADPH + H+ (R01528, EC 1.1.1.44). Catalysed by 6-phosphogluconate dehydrogenase: PGD (104837906).
- 6-Phospho-D-gluconate <=> D-Ribulose 5-phosphate. 6-Phospho-D-gluconate + NAD+ <=> D-Ribulose 5-phosphate + CO2 + NADH + H+ (R10221, EC 1.1.1.343). Catalysed by 6-phosphogluconate dehydrogenase: PGD.
- alpha-D-Glucose 6-phosphate <=> beta-D-Fructose 6-phosphate (R02740, EC 5.3.1.9). Catalysed by glucose-6-phosphate isomerase: GPI.
- alpha-D-Glucose 6-phosphate <=> D-Fructose 6-phosphate (R13199, EC 5.3.1.9). Catalysed by glucose-6-phosphate isomerase: GPI.
- D-Glucose 1-phosphate <=> D-Glucose 6-phosphate (R08639, EC 5.4.2.2). Catalysed by phosphoglucomutase: PGM1.
- D-Glucose 6-phosphate <=> D-Glucose. ATP + D-Glucose <=> ADP + D-Glucose 6-phosphate (R00299, EC 2.7.1.1). Catalysed by hexokinase: GCK (104828909), HK3 (104839105), HK1 (104839582), HKDC1 (104839583).
- D-Glucono-1,5-lactone <=> D-Gluconic acid. D-Glucono-1,5-lactone + H2O <=> D-Gluconic acid (R01519, EC 3.1.1.17). Catalysed by gluconolactonase: 104839880.
- D-Gluconic acid <=> 6-Phospho-D-gluconate. ATP + D-Gluconic acid <=> ADP + 6-Phospho-D-gluconate (R01737, EC 2.7.1.12). Catalysed by gluconokinase: IDNK (104832448).
- D-Glucose 6-phosphate <=> D-Glucose. D-Glucose 6-phosphate + H2O <=> D-Glucose + Orthophosphate (R00303, EC 3.1.3.9). Catalysed by glucose-6-phosphatase: G6PC2 (104831564), G6PC3 (104835255), G6PC1 (104842957).
- D-Glucose 6-phosphate <=> D-Fructose 6-phosphate (R00771, EC 5.3.1.9). Catalysed by glucose-6-phosphate isomerase: GPI.
- D-Glucose 6-phosphate <=> 1D-myo-Inositol 3-phosphate (R07324, EC 5.5.1.4). Catalysed by myo-inositol-1-phosphate synthase: ISYNA1 (104829203).
- 1D-myo-Inositol 3-phosphate <=> myo-Inositol. 1D-myo-Inositol 3-phosphate + H2O <=> myo-Inositol + Orthophosphate (R01187, EC 3.1.3.25). Catalysed by myo-inositol-1(or 4)-monophosphatase: IMPA1 (104836999), IMPA2 (104841578).
- Starch <=> D-Glucose 1-phosphate. Starch + Orthophosphate <=> Amylose + D-Glucose 1-phosphate (R02111, EC 2.4.1.1). Catalysed by glycogen phosphorylase: PYGB (104838197), PYGL (104839470); glycogen debranching enzyme: AGL (104841174).
- Starch <=> Maltose + Dextrin. Starch <=> Dextrin + Maltose (R02112, EC 3.2.1.1). Catalysed by alpha-amylase: 104842177.
- Maltodextrin <=> Maltose. Maltodextrin + H2O <=> Maltose (R11262, EC 3.2.1.1). Catalysed by alpha-amylase: 104842177.
- Succinate <=> Succinyl-CoA. GTP + Succinate + CoA <=> GDP + Orthophosphate + Succinyl-CoA (R00432, EC 6.2.1.4). Catalysed by succinyl-CoA synthetase alpha subunit: SUCLG1 (104840066); succinyl-CoA synthetase beta subunit: SUCLG2 (104833855), SUCLA2 (104841605).
- Succinate <=> Succinyl-CoA. ITP + Succinate + CoA <=> IDP + Orthophosphate + Succinyl-CoA (R00727, EC 6.2.1.4). Catalysed by succinyl-CoA synthetase alpha subunit: SUCLG1; succinyl-CoA synthetase beta subunit: SUCLG2, SUCLA2.
- Succinate <=> Fumarate. Quinone + Succinate <=> Hydroquinone + Fumarate (R02164, EC 1.3.5.1). Catalysed by succinate dehydrogenase (ubiquinone) flavoprotein subunit: SDHA (104841716); succinate dehydrogenase (ubiquinone) cytochrome b560 subunit: SDHC (104831352); succinate dehydrogenase (ubiquinone) membrane anchor subunit: SDHD (104836410).
- L-Threonine <=> Glycine. L-Threonine <=> Glycine + Acetaldehyde (R00751, EC 4.1.2.48). Catalysed by threonine aldolase: 104832129.
- L-Threonine <=> 2-Oxobutanoate. L-Threonine <=> 2-Oxobutanoate + Ammonia (R00996, EC 4.3.1.19). Catalysed by threonine dehydratase: 104831989; L-serine/L-threonine ammonia-lyase: SDSL.
- Fe-coproporphyrin III <=> Coproporphyrin III. Fe-coproporphyrin III + 2 H+ <=> Coproporphyrin III + Fe2+ (R11329, EC 4.99.1.9). Catalysed by protoporphyrin/coproporphyrin ferrochelatase: FECH.
- Aminofructose 6-phosphate <=> Iminoerythrose 4-phosphate. Aminofructose 6-phosphate + D-Ribose 5-phosphate <=> Iminoerythrose 4-phosphate + Sedoheptulose 7-phosphate (R06590, EC 2.2.1.1). Catalysed by transketolase: TKT.
- Cadaverine <=> 5-Aminopentanal. Cadaverine + H2O + Oxygen <=> 5-Aminopentanal + Ammonia + Hydrogen peroxide (R06740, EC 1.4.3.21). Catalysed by primary-amine oxidase: 104842956, 104843052, 104843053.
- AMP <=> ADP. ADP + H2O <=> AMP + Orthophosphate (R00122, EC 3.6.1.5). Catalysed by apyrase: ENTPD3, ENTPD8, 104830015, 104830017, ENTPD1.
- AMP <=> ADP. ATP + AMP <=> 2 ADP (R00127, EC 2.7.4.3). Catalysed by adenylate kinase: AK4 (104828082), AK1 (104833947), AK8 (104834025), AK2 (104837140), AK5 (104841097), AK7 (104841902); adenylate kinase: AK6 (104838368); adenylate/nucleoside-diphosphate kinase: AK9.
- AMP <=> IMP. AMP + H2O <=> IMP + Ammonia (R00181, EC 3.5.4.6). Catalysed by AMP deaminase: AMPD3 (104829507), AMPD1 (104838673), AMPD2 (104842324).
- IMP <=> 1-(5'-Phosphoribosyl)-5-formamido-4-imidazolecarboxamide. IMP + H2O <=> 1-(5'-Phosphoribosyl)-5-formamido-4-imidazolecarboxamide (R01127, EC 3.5.4.10). Catalysed by phosphoribosylaminoimidazolecarboxamide formyltransferase / IMP cyclohydrolase: ATIC (104841540).
- IMP <=> Xanthosine 5'-phosphate. IMP + NAD+ + H2O <=> Xanthosine 5'-phosphate + NADH + H+ (R01130, EC 1.1.1.205). Catalysed by IMP dehydrogenase: IMPDH1 (104830862), IMPDH2 (104835436).
- Xanthosine 5'-phosphate <=> Xanthine. Xanthosine 5'-phosphate + Diphosphate <=> Xanthine + 5-Phospho-alpha-D-ribose 1-diphosphate (R02142, EC 2.4.2.8). Catalysed by hypoxanthine phosphoribosyltransferase: HPRT1 (104834883), 104842652.
- Xanthosine 5'-phosphate <=> Xanthosine. Xanthosine 5'-phosphate + H2O <=> Xanthosine + Orthophosphate (R02719, EC 3.1.3.5). Catalysed by 5'-nucleotidase: NT5C2 (104830095); 5'-nucleotidase: NT5E (104830703).
- Xanthosine <=> Xanthine. Xanthosine + Orthophosphate <=> Xanthine + alpha-D-Ribose 1-phosphate (R02297, EC 2.4.2.1). Catalysed by purine-nucleoside phosphorylase: PNP (104842691).
- AMP <=> ADP. Nucleoside triphosphate + AMP <=> NDP + ADP (R00333, EC 2.7.4.10). Catalysed by nucleoside-triphosphate--adenylate kinase: AK3 (104834289).
- L-Asparagine <=> L-Aspartate. L-Asparagine + H2O <=> L-Aspartate + Ammonia (R00485, EC 3.5.1.1). Catalysed by L-asparaginase / beta-aspartyl-peptidase: ASRGL1 (104830685).
- Sulfate <=> Adenylyl sulfate. ATP + Sulfate <=> Diphosphate + Adenylyl sulfate (R00529, EC 2.7.7.4). Catalysed by 3'-phosphoadenosine 5'-phosphosulfate synthase: PAPSS2 (104830794), PAPSS1 (104843340).
- L-Asparagine <=> L-Aspartate. ATP + L-Aspartate + L-Glutamine + H2O <=> AMP + Diphosphate + L-Asparagine + L-Glutamate (R00578, EC 6.3.5.4). Catalysed by asparagine synthase (glutamine-hydrolysing): ASNS (104828033).
- N-Acetylornithine <=> L-Ornithine. N-Acetylornithine + H2O <=> Acetate + L-Ornithine (R00669, EC 3.5.1.14). Catalysed by aminoacylase: ACY1 (104835131).
- (S)-Lactate <=> Pyruvate. (S)-Lactate + NAD+ <=> Pyruvate + NADH + H+ (R00703, EC 1.1.1.27). Catalysed by L-lactate dehydrogenase: 104829545, LDHB (104836707).
- Ethanol <=> Acetaldehyde. Ethanol + NADP+ <=> Acetaldehyde + NADPH + H+ (R00746, EC 1.1.1.2). Catalysed by alcohol dehydrogenase (NADP+): AKR1A1 (104841056).
- Ethanol <=> Acetaldehyde. Ethanol + NAD+ <=> Acetaldehyde + NADH + H+ (R00754, EC 1.1.1.1). Catalysed by S-(hydroxymethyl)glutathione dehydrogenase / alcohol dehydrogenase: 104827789; alcohol dehydrogenase 1/7: 104843312, 104843315.
- 5-Phosphoribosylamine <=> 5-Phospho-alpha-D-ribose 1-diphosphate. 5-Phosphoribosylamine + Diphosphate + L-Glutamate <=> L-Glutamine + 5-Phospho-alpha-D-ribose 1-diphosphate + H2O (R01072, EC 2.4.2.14). Catalysed by amidophosphoribosyltransferase: PPAT (104836180).
- L-Leucine <=> 4-Methyl-2-oxopentanoate. L-Leucine + 2-Oxoglutarate <=> 4-Methyl-2-oxopentanoate + L-Glutamate (R01090, EC 2.6.1.42). Catalysed by branched-chain amino acid aminotransferase: BCAT1.
- Butanoyl-CoA <=> Crotonoyl-CoA. Butanoyl-CoA + FAD <=> FADH2 + Crotonoyl-CoA (R01175, EC 1.3.3.6, 1.3.8.1, 1.3.8.7). Catalysed by acyl-CoA oxidase: ACOX1, ACOX3; butyryl-CoA dehydrogenase: ACADS (104836936); acyl-CoA dehydrogenase: ACADM (104828052); short-chain 2-methylacyl-CoA dehydrogenase: ACADSB (104840785).
- alpha-D-Glucose <=> beta-D-Glucose (R01602, EC 5.1.3.3). Catalysed by aldose 1-epimerase: GALM (104828672).
- beta-D-Glucose <=> beta-D-Glucose 6-phosphate. ATP + beta-D-Glucose <=> ADP + beta-D-Glucose 6-phosphate (R01600, EC 2.7.1.1). Catalysed by hexokinase: GCK, HK3, HK1, HKDC1.
- beta-D-Glucose <=> beta-D-Glucose 6-phosphate. beta-D-Glucose + ADP <=> beta-D-Glucose 6-phosphate + AMP (R09086, EC 2.7.1.147). Catalysed by ADP-dependent glucokinase: ADPGK (104834360).
- alpha-D-Glucose <=> alpha-D-Glucose 6-phosphate. ATP + alpha-D-Glucose <=> ADP + alpha-D-Glucose 6-phosphate (R01786, EC 2.7.1.1). Catalysed by hexokinase: GCK, HK3, HK1, HKDC1.
- (S)-3-Hydroxybutanoyl-CoA <=> Acetoacetyl-CoA. (S)-3-Hydroxybutanoyl-CoA + NAD+ <=> Acetoacetyl-CoA + NADH + H+ (R01975, EC 1.1.1.35). Catalysed by 3-hydroxyacyl-CoA dehydrogenase: HADH (104827802); enoyl-CoA hydratase / 3-hydroxyacyl-CoA dehydrogenase / 3,2-trans-enoyl-CoA isomerase: EHHADH (104827863).
- 2-Hexaprenyl-3-methyl-5-hydroxy-6-methoxy-1,4-benzoquinone <=> Ubiquinone-6. 2-Hexaprenyl-3-methyl-5-hydroxy-6-methoxy-1,4-benzoquinone + S-Adenosyl-L-methionine <=> Ubiquinone-6 + S-Adenosyl-L-homocysteine (R02175, EC 2.1.1.64). Catalysed by polyprenyldihydroxybenzoate methyltransferase / 3-demethylubiquinol 3-O-methyltransferase: COQ3.
- Bilirubin <=> Bilirubin beta-diglucuronide. 2 UDP-glucuronate + Bilirubin <=> 2 UDP + Bilirubin beta-diglucuronide (R02389, EC 2.4.1.17). Catalysed by glucuronosyltransferase: 104838264, 104843365.
- Bilirubin beta-diglucuronide <=> D-Urobilinogen. Bilirubin beta-diglucuronide + 2 H2O + 3 Reduced acceptor <=> D-Urobilinogen + 2 D-Glucuronate + 3 Acceptor (R04979, EC 3.2.1.31). Catalysed by beta-glucuronidase: GUSB (104835548).
- Bilirubin <=> Biliverdin. Bilirubin + NAD+ <=> Biliverdin + NADH + H+ (R02391, EC 1.3.1.24). Catalysed by biliverdin reductase: BLVRA (104840678).
- Bilirubin <=> Biliverdin. Bilirubin + NADP+ <=> Biliverdin + NADPH + H+ (R02393, EC 1.3.1.24). Catalysed by biliverdin reductase: BLVRA.
- Prunasin <=> Mandelonitrile. Prunasin + H2O <=> Mandelonitrile + D-Glucose (R02558, EC 3.2.1.21). Catalysed by beta-glucosidase: 104837264.
- Long-chain acyl-CoA <=> Long-chain fatty acid. Long-chain acyl-CoA + H2O <=> Long-chain fatty acid + CoA (R09450, EC 3.1.2.2). Catalysed by acyl-coenzyme A thioesterase 1/2/4: 104839728; acyl-coenzyme A thioesterase THEM4: THEM4 (104831371); acyl-coenzyme A thioesterase 7: ACOT7 (104830455).
- Long-chain acyl-CoA <=> Long-chain alcohol. Long-chain acyl-CoA + 2 NADPH + 2 H+ <=> Long-chain alcohol + 2 NADP+ + CoA (R10104, EC 1.2.1.84). Catalysed by alcohol-forming fatty acyl-CoA reductase: FAR1 (104829490), FAR2 (104836634).
- Prunasin <=> Amygdalin. Prunasin + D-Glucose <=> Amygdalin + H2O (R02985, EC 3.2.1.21). Catalysed by beta-glucosidase: 104837264.
- (S)-3-Hydroxybutanoyl-CoA <=> Crotonoyl-CoA. (S)-3-Hydroxybutanoyl-CoA <=> Crotonoyl-CoA + H2O (R03026, EC 4.2.1.17). Catalysed by enoyl-CoA hydratase: ECHS1 (104830799); enoyl-CoA hydratase / 3-hydroxyacyl-CoA dehydrogenase / 3,2-trans-enoyl-CoA isomerase: EHHADH; enoyl-CoA hydratase / long-chain 3-hydroxyacyl-CoA dehydrogenase: HADHA (104830746).
- (S)-2-Methylbutanoyl-CoA <=> 2-Methylbut-2-enoyl-CoA. (S)-2-Methylbutanoyl-CoA + Acceptor <=> 2-Methylbut-2-enoyl-CoA + Reduced acceptor (R03172, EC 1.3.8.1, 1.3.8.5, 1.3.8.7). Catalysed by butyryl-CoA dehydrogenase: ACADS; acyl-CoA dehydrogenase: ACADM; short-chain 2-methylacyl-CoA dehydrogenase: ACADSB.
- Links (S)-2-Methylbutanoyl-CoA and CoA. (S)-2-Methylbutanoyl-CoA + Enzyme N6-(dihydrolipoyl)lysine <=> CoA + [Dihydrolipoyllysine-residue (2-methylpropanoyl)transferase] S-(2-methylbutanoyl)dihydrolipoyllysine (R03174, EC 2.3.1.168). Catalysed by 2-oxoisovalerate dehydrogenase E2 component (dihydrolipoyl transacylase): DBT (104829402).
- Lathosterol <=> 5alpha-Cholest-8-en-3beta-ol (R03353, EC 5.3.3.5). Catalysed by cholestenol Delta-isomerase: 104839634.
- Calcidiol <=> Vitamin D3. Calcidiol + [Oxidized NADPH---hemoprotein reductase] + H2O <=> Vitamin D3 + [Reduced NADPH---hemoprotein reductase] + Oxygen (R03611, EC 1.14.14.24). Catalysed by vitamin D 25-hydroxylase: 104829596.
- 5-Phosphoribosylamine <=> 5'-Phosphoribosylglycinamide. ATP + 5-Phosphoribosylamine + Glycine <=> ADP + Orthophosphate + 5'-Phosphoribosylglycinamide (R04144, EC 6.3.4.13). Catalysed by phosphoribosylamine--glycine ligase / phosphoribosylglycinamide formyltransferase / phosphoribosylformylglycinamidine cyclo-ligase: GART (104839829), 104839852.
- 5'-Phosphoribosylglycinamide <=> 5'-Phosphoribosyl-N-formylglycinamide. 10-Formyltetrahydrofolate + 5'-Phosphoribosylglycinamide <=> Tetrahydrofolate + 5'-Phosphoribosyl-N-formylglycinamide (R04325, EC 2.1.2.2). Catalysed by phosphoribosylamine--glycine ligase / phosphoribosylglycinamide formyltransferase / phosphoribosylformylglycinamidine cyclo-ligase: GART, 104839852.
- 2-(Formamido)-N1-(5'-phosphoribosyl)acetamidine <=> Aminoimidazole ribotide. ATP + 2-(Formamido)-N1-(5'-phosphoribosyl)acetamidine <=> ADP + Orthophosphate + Aminoimidazole ribotide (R04208, EC 6.3.3.1). Catalysed by phosphoribosylamine--glycine ligase / phosphoribosylglycinamide formyltransferase / phosphoribosylformylglycinamidine cyclo-ligase: GART, 104839852.
- 1-(5-Phospho-D-ribosyl)-5-amino-4-imidazolecarboxylate <=> Aminoimidazole ribotide. 1-(5-Phospho-D-ribosyl)-5-amino-4-imidazolecarboxylate <=> Aminoimidazole ribotide + CO2 (R04209, EC 4.1.1.21). Catalysed by phosphoribosylaminoimidazole carboxylase / phosphoribosylaminoimidazole-succinocarboxamide synthase: PAICS (104836135).
- 1-(5-Phospho-D-ribosyl)-5-amino-4-imidazolecarboxylate <=> 1-(5'-Phosphoribosyl)-5-amino-4-(N-succinocarboxamide)-imidazole. ATP + 1-(5-Phospho-D-ribosyl)-5-amino-4-imidazolecarboxylate + L-Aspartate <=> ADP + Orthophosphate + 1-(5'-Phosphoribosyl)-5-amino-4-(N-succinocarboxamide)-imidazole (R04591, EC 6.3.2.6). Catalysed by phosphoribosylaminoimidazole carboxylase / phosphoribosylaminoimidazole-succinocarboxamide synthase: PAICS.
- 1-(5'-Phosphoribosyl)-5-amino-4-(N-succinocarboxamide)-imidazole <=> 1-(5'-Phosphoribosyl)-5-amino-4-imidazolecarboxamide. 1-(5'-Phosphoribosyl)-5-amino-4-(N-succinocarboxamide)-imidazole <=> Fumarate + 1-(5'-Phosphoribosyl)-5-amino-4-imidazolecarboxamide (R04559, EC 4.3.2.2). Catalysed by adenylosuccinate lyase: ADSL (104829994).
- 1-(5'-Phosphoribosyl)-5-amino-4-imidazolecarboxamide <=> 1-(5'-Phosphoribosyl)-5-formamido-4-imidazolecarboxamide. 10-Formyltetrahydrofolate + 1-(5'-Phosphoribosyl)-5-amino-4-imidazolecarboxamide <=> Tetrahydrofolate + 1-(5'-Phosphoribosyl)-5-formamido-4-imidazolecarboxamide (R04560, EC 2.1.2.3). Catalysed by phosphoribosylaminoimidazolecarboxamide formyltransferase / IMP cyclohydrolase: ATIC.
- (2S,3S)-3-Hydroxy-2-methylbutanoyl-CoA <=> 2-Methylacetoacetyl-CoA. (2S,3S)-3-Hydroxy-2-methylbutanoyl-CoA + NAD+ <=> 2-Methylacetoacetyl-CoA + NADH + H+ (R04203, EC 1.1.1.178, 1.1.1.35). Catalysed by 3-hydroxyacyl-CoA dehydrogenase: HADH; enoyl-CoA hydratase / 3-hydroxyacyl-CoA dehydrogenase / 3,2-trans-enoyl-CoA isomerase: EHHADH; 3-hydroxyacyl-CoA dehydrogenase / 3-hydroxy-2-methylbutyryl-CoA dehydrogenase: HSD17B10 (104834323).
- (2S,3S)-3-Hydroxy-2-methylbutanoyl-CoA <=> 2-Methylbut-2-enoyl-CoA. (2S,3S)-3-Hydroxy-2-methylbutanoyl-CoA <=> 2-Methylbut-2-enoyl-CoA + H2O (R04204, EC 4.2.1.17). Catalysed by enoyl-CoA hydratase: ECHS1; enoyl-CoA hydratase / 3-hydroxyacyl-CoA dehydrogenase / 3,2-trans-enoyl-CoA isomerase: EHHADH; enoyl-CoA hydratase / long-chain 3-hydroxyacyl-CoA dehydrogenase: HADHA.
- Lathosterol <=> 7-Dehydrocholesterol. Lathosterol + 2 Ferrocytochrome b5 + Oxygen + 2 H+ <=> 7-Dehydrocholesterol + 2 Ferricytochrome b5 + 2 H2O (R07215, EC 1.14.19.20). Catalysed by Delta7-sterol 5-desaturase: SC5D.
- 1,7-Dimethylxanthine <=> 1,7-Dimethyluric acid. 1,7-Dimethylxanthine + Oxygen + H2O <=> 1,7-Dimethyluric acid + Hydrogen peroxide (R07977, EC 1.17.3.2). Catalysed by xanthine dehydrogenase/oxidase: XDH (104838154).
- alpha-D-Glucose <=> alpha-D-Glucose 6-phosphate. alpha-D-Glucose + ADP <=> alpha-D-Glucose 6-phosphate + AMP (R09085, EC 2.7.1.147). Catalysed by ADP-dependent glucokinase: ADPGK.
- Very-long-chain (3R)-3-hydroxyacyl-CoA <=> Very-long-chain 3-oxoacyl-CoA. Very-long-chain (3R)-3-hydroxyacyl-CoA + NADP+ <=> Very-long-chain 3-oxoacyl-CoA + NADPH + H+ (R10826, EC 1.1.1.330). Catalysed by 17beta-estradiol 17-dehydrogenase / very-long-chain 3-oxoacyl-CoA reductase: HSD17B12 (104839761).
- Very-long-chain (3R)-3-hydroxyacyl-CoA <=> Very-long-chain trans-2,3-dehydroacyl-CoA. Very-long-chain (3R)-3-hydroxyacyl-CoA <=> Very-long-chain trans-2,3-dehydroacyl-CoA + H2O (R10827, EC 4.2.1.134). Catalysed by very-long-chain (3R)-3-hydroxyacyl-CoA dehydratase: HACD4 (104829917), HACD2 (104832571), HACD3 (104834601), HACD1 (104838119).
- Very-long-chain trans-2,3-dehydroacyl-CoA <=> Very-long-chain acyl-CoA. Very-long-chain acyl-CoA + NADP+ <=> Very-long-chain trans-2,3-dehydroacyl-CoA + NADPH + H+ (R10828, EC 1.3.1.93). Catalysed by very-long-chain enoyl-CoA reductase: TECR (104834123), 104841159.
- UDP-glucose <=> D-Glucose 1-phosphate. UDP-glucose + H2O <=> UMP + D-Glucose 1-phosphate (R00287, EC 3.6.1.9). Catalysed by ectonucleotide pyrophosphatase/phosphodiesterase family member 1/3: ENPP1 (104836234), ENPP3 (104836235).
- UDP-glucose <=> D-Glucose 1-phosphate. UTP + D-Glucose 1-phosphate <=> Diphosphate + UDP-glucose (R00289, EC 2.7.7.9). Catalysed by UTP--glucose-1-phosphate uridylyltransferase: UGP2 (104836267).
- UDP-glucose <=> Amylose. UDP-glucose + Amylose <=> UDP + Amylose (R00292, EC 2.4.1.11). Catalysed by glycogen synthase: GYS2 (104836706); glycogenin: GYG2 (104839864), GYG1 (104842559).
- D-Fructose <=> D-Fructose 6-phosphate. ATP + D-Fructose <=> ADP + D-Fructose 6-phosphate (R00760, EC 2.7.1.1). Catalysed by hexokinase: GCK, HK3, HK1, HKDC1.
- Sucrose <=> D-Fructose. Sucrose + H2O <=> D-Fructose + D-Glucose (R00801, EC 3.2.1.20). Catalysed by maltase-glucoamylase: 104833476; lysosomal alpha-glucosidase: 104833550, GAA (104838769); neutral alpha-glucosidase C: GANC (104839650).
- (S)-3-Methyl-2-oxopentanoic acid + Enzyme N6-(lipoyl)lysine <=> [Dihydrolipoyllysine-residue (2-methylpropanoyl)transferase] S-(2-methylbutanoyl)dihydrolipoyllysine + CO2 (R04225, EC 1.2.4.4). Catalysed by 2-oxoisovalerate dehydrogenase E1 component subunit alpha: BCKDHA (104831537); 2-oxoisovalerate dehydrogenase E1 component subunit beta: BCKDHB (104830663).
- Episterol + 2 Ferrocytochrome b5 + Oxygen + 2 H+ <=> 5,7,24(28)-Ergostatrienol + 2 Ferricytochrome b5 + 2 H2O (R07505). Catalysed by Delta7-sterol 5-desaturase: SC5D.

Other genes on the map
- PDHX (104843221): dihydrolipoamide dehydrogenase-binding protein of pyruvate dehydrogenase complex [K13997]
- BPNT2 (104841335): Golgi-resident PAP phosphatase [K15759; EC 3.1.3.7]

Modules complete in this genome
- C10-C20 isoprenoid biosynthesis, non-plant eukaryotes (M00367)
- Heme biosynthesis, animals and fungi, glycine => heme (M00868)
